One subsystem of blankName (saracardoso/Metabolic_Models), a genome-scale metabolic model of Homo sapiens: 50 reactions and 9 genes.

- 12,15,18,21-tetracosatetraenoyl-CoA + 11 CoA + 11 H2O + 11 NAD+ + 7 O2 => 12 acetyl-CoA + 11 H+ + 7 H2O2 + 11 NADH in the peroxisome. MAR03053, no gene assigned. Closed in the default model.
- (9Z,12Z,15Z,18Z,21Z)-tetracosapentaenoyl-CoA + 11 CoA + 11 H2O + 11 NAD+ + 6 O2 => 12 acetyl-CoA + 11 H+ + 6 H2O2 + 11 NADH in the peroxisome. MAR03054, no gene assigned. Closed in the default model.
- (9Z,12Z,15Z,18Z)-tetracosatetraenoyl-CoA + 11 CoA + 11 H2O + 11 NAD+ + 11 O2 => 12 acetyl-CoA + 3 H+ + 11 H2O2 + 11 NADH in the peroxisome. MAR03055, no gene assigned. Closed in the default model.
- hexacosanoyl-CoA + O2 => (2E)-hexacosenoyl-CoA + H2O2 in the peroxisome. MAR03057 (EC 1.3.3.6), encoded by ACOX3 or ACOX1. PMID 7876265, 17458872.
- (2E)-hexacosenoyl-CoA + H2O => 3-hydroxyhexacosanoyl-CoA in the peroxisome. MAR03058 (EC 4.2.1.17), encoded by HADHA and EHHADH and ECI1 and ECI2. PMID 16385454, 8902629, 9089413.
- 3-hydroxyhexacosanoyl-CoA + NAD+ => 3-oxohexacosanoyl-CoA + H+ + NADH in the peroxisome. MAR03059 (EC 1.1.1.35, 1.1.1.211), encoded by ACAA1 and EHHADH and HSD17B4. PMID 16385454, 8902629, 9089413.
- 3-oxohexacosanoyl-CoA + CoA => acetyl-CoA + tetracosanoyl-CoA in the peroxisome. MAR03060 (EC 2.3.1.16), encoded by ACAA1 and MYO5B. PMID 1679347.
- O2 + tetracosanoyl-CoA => (2E)-tetracosenoyl-CoA + H2O2 in the peroxisome. MAR03062 (EC 1.3.3.6), encoded by ACOX3 or ACOX1.
- (2E)-tetracosenoyl-CoA + H2O => 3-hydroxytetracosanoyl-CoA in the peroxisome. MAR03063 (EC 4.2.1.17), encoded by HADHA and EHHADH and ECI1 and ECI2.
- 3-hydroxytetracosanoyl-CoA + NAD+ => 3-oxotetracosanoyl-CoA + H+ + NADH in the peroxisome. MAR03064 (EC 1.1.1.35, 1.1.1.211), encoded by ACAA1 and EHHADH and HSD17B4.
- 3-oxotetracosanoyl-CoA + CoA => acetyl-CoA + docosanoyl-CoA in the peroxisome. MAR03065 (EC 2.3.1.16), encoded by ACAA1 and MYO5B.
- docosanoyl-CoA + O2 => (2E)-docosenoyl-CoA + H2O2 in the peroxisome. MAR03066 (EC 1.3.3.6), encoded by ACOX3 or ACOX1.
- (2E)-docosenoyl-CoA + H2O => 3-hydroxydocosanoyl-CoA in the peroxisome. MAR03067 (EC 4.2.1.17), encoded by HADHA and EHHADH and ECI1 and ECI2.
- 3-hydroxydocosanoyl-CoA + NAD+ => 3-oxodocosanoyl-CoA + H+ + NADH in the peroxisome. MAR03068 (EC 1.1.1.35, 1.1.1.211), encoded by ACAA1 and EHHADH and HSD17B4.
- 3-oxodocosanoyl-CoA + CoA => acetyl-CoA + eicosanoyl-CoA in the peroxisome. MAR03069 (EC 2.3.1.16), encoded by ACAA1 and MYO5B.
- eicosanoyl-CoA + O2 => (2E)-eicosenoyl-CoA + H2O2 in the peroxisome. MAR03070 (EC 1.3.3.6), encoded by ACOX3 or ACOX1.
- (2E)-eicosenoyl-CoA + H2O => 3-hydroxyeicosanoyl-CoA in the peroxisome. MAR03071 (EC 4.2.1.17), encoded by HADHA and EHHADH and ECI1 and ECI2.
- 3-hydroxyeicosanoyl-CoA + NAD+ => 3-oxoeicosanoyl-CoA + H+ + NADH in the peroxisome. MAR03072 (EC 1.1.1.35, 1.1.1.211), encoded by ACAA1 and EHHADH and HSD17B4.
- 3-oxoeicosanoyl-CoA + CoA => acetyl-CoA + stearoyl-CoA in the peroxisome. MAR03073 (EC 2.3.1.16), encoded by ACAA1 and MYO5B.
- O2 + stearoyl-CoA => (2E)-octadecenoyl-CoA + H2O2 in the peroxisome. MAR03074 (EC 1.3.3.6), encoded by ACOX3 or ACOX1.
- (2E)-octadecenoyl-CoA + H2O => 3-hydroxyoctadecanoyl-CoA in the peroxisome. MAR03075 (EC 4.2.1.17), encoded by HADHA and EHHADH and ECI1 and ECI2.
- 3-hydroxyoctadecanoyl-CoA + NAD+ => 3-oxooctadecanoyl-CoA + H+ + NADH in the peroxisome. MAR03076 (EC 1.1.1.35, 1.1.1.211), encoded by ACAA1 and EHHADH and HSD17B4.
- 3-oxooctadecanoyl-CoA + CoA => acetyl-CoA + palmitoyl-CoA in the peroxisome. MAR03077 (EC 2.3.1.16), encoded by ACAA1 and MYO5B.
- O2 + palmitoyl-CoA => (2E)-hexadecenoyl-CoA + H2O2 in the peroxisome. MAR03078 (EC 1.3.3.6), encoded by ACOX3 or ACOX1. PMID 17603022, 6240978, 7876265.
- (2E)-hexadecenoyl-CoA + H2O => (S)-3-hydroxyhexadecanoyl-CoA in the peroxisome. MAR03079 (EC 4.2.1.17), encoded by HADHA and EHHADH and ECI1 and ECI2. PMID 8012501, 8188243.
- (S)-3-hydroxyhexadecanoyl-CoA + NAD+ => 3-oxopalmitoyl-CoA + H+ + NADH in the peroxisome. MAR03080 (EC 1.1.1.35, 1.1.1.211), encoded by ACAA1 and EHHADH and HSD17B4. PMID 10231530, 10329704, 1550553, 1651711, 7150615, 8188243, 8687463, 9553139.
- 3-oxopalmitoyl-CoA + CoA => acetyl-CoA + myristoyl-CoA in the peroxisome. MAR03081 (EC 2.3.1.16), encoded by ACAA1 and MYO5B. PMID 10706581, 1121274, 1679347, 3194209, 6378901, 8241273.
- myristoyl-CoA + O2 => (2E)-tetradecenoyl-CoA + H2O2 in the peroxisome. MAR03082 (EC 1.3.3.6), encoded by ACOX3 or ACOX1. PMID 17603022, 6240978, 7876265.
- (2E)-tetradecenoyl-CoA + H2O => (S)-3-hydroxytetradecanoyl-CoA in the peroxisome. MAR03083 (EC 4.2.1.17), encoded by HADHA and EHHADH and ECI1 and ECI2. PMID 8012501, 8188243.
- (S)-3-hydroxytetradecanoyl-CoA + NAD+ => 3-oxotetradecanoyl-CoA + H+ + NADH in the peroxisome. MAR03084 (EC 1.1.1.35, 1.1.1.211), encoded by ACAA1 and EHHADH and HSD17B4. PMID 10231530, 10329704, 1550553, 1651711, 7150615, 8188243, 8687463, 9553139.
- 3-oxotetradecanoyl-CoA + CoA => acetyl-CoA + lauroyl-CoA in the peroxisome. MAR03085 (EC 2.3.1.16), encoded by ACAA1 and MYO5B. PMID 1121274, 1679347, 3194209, 6378901, 8241273.
- lauroyl-CoA + O2 => (2E)-dodecenoyl-CoA + H2O2 in the peroxisome. MAR03086 (EC 1.3.3.6), encoded by ACOX3 or ACOX1. PMID 17603022, 6240978, 7876265.
- (2E)-dodecenoyl-CoA + H2O => (S)-3-hydroxydodecanoyl-CoA in the peroxisome. MAR03087 (EC 4.2.1.17), encoded by HADHA and EHHADH and ECI1 and ECI2. PMID 8012501, 8188243.
- (S)-3-hydroxydodecanoyl-CoA + NAD+ => 3-oxododecanoyl-CoA + H+ + NADH in the peroxisome. MAR03088 (EC 1.1.1.35, 1.1.1.211), encoded by ACAA1 and EHHADH and HSD17B4. PMID 10231530, 10329704, 1550553, 1651711, 7150615, 8188243, 8687463, 9553139.
- 3-oxododecanoyl-CoA + CoA => acetyl-CoA + decanoyl-CoA in the peroxisome. MAR03089 (EC 2.3.1.16), encoded by ACAA1 and MYO5B. PMID 1121274, 1679347, 3194209, 6378901, 8241273.
- decanoyl-CoA + O2 => (2E)-decenoyl-CoA + H2O2 in the peroxisome. MAR03090 (EC 1.3.3.6), encoded by ACOX3 or ACOX1. PMID 17603022, 6240978, 7876265.
- (2E)-decenoyl-CoA + H2O => (S)-hydroxydecanoyl-CoA in the peroxisome. MAR03091 (EC 4.2.1.17), encoded by HADHA and EHHADH and ECI1 and ECI2. PMID 8012501, 8188243.
- (S)-hydroxydecanoyl-CoA + NAD+ => 3-oxodecanoyl-CoA + H+ + NADH in the peroxisome. MAR03092 (EC 1.1.1.35, 1.1.1.211), encoded by ACAA1 and EHHADH and HSD17B4. PMID 10231530, 10329704, 1550553, 1651711, 7150615, 8188243, 8687463, 9553139.
- 3-oxodecanoyl-CoA + CoA => acetyl-CoA + octanoyl-CoA in the peroxisome. MAR03093 (EC 2.3.1.16), encoded by ACAA1 and MYO5B. PMID 1121274, 1679347, 3194209, 6378901, 8241273.
- O2 + octanoyl-CoA => (2E)-octenoyl-CoA + H2O2 in the peroxisome. MAR03094 (EC 1.3.3.6), encoded by ACOX3 or ACOX1. PMID 13295225, 3597357.
- (2E)-octenoyl-CoA + H2O => (S)-hydroxyoctanoyl-CoA in the peroxisome. MAR03095 (EC 4.2.1.17), encoded by HADHA and EHHADH and ECI1 and ECI2. PMID 8012501, 8188243, 13295248.
- (S)-hydroxyoctanoyl-CoA + NAD+ => 3-oxooctanoyl-CoA + H+ + NADH in the peroxisome. MAR03096 (EC 1.1.1.35, 1.1.1.211), encoded by ACAA1 and EHHADH and HSD17B4. PMID 10231530, 10329704, 1550553, 1651711, 7150615, 8188243, 8687463, 9553139, 8687463.
- 3-oxooctanoyl-CoA + CoA => acetyl-CoA + hexanoyl-CoA in the peroxisome. MAR03097 (EC 2.3.1.16), encoded by ACAA1 and MYO5B. PMID 1121274, 1679347, 3194209, 6378901, 8241273, 1550553.
- hexanoyl-CoA + O2 => (2E)-hexenoyl-CoA + H2O2 in the peroxisome. MAR03098 (EC 1.3.3.6), encoded by ACOX3 or ACOX1. PMID 13295225, 3597357.
- (2E)-hexenoyl-CoA + H2O => (S)-hydroxyhexanoyl-CoA in the peroxisome. MAR03099 (EC 4.2.1.17), encoded by HADHA and EHHADH and ECI1 and ECI2. PMID 8012501, 8188243.
- (S)-hydroxyhexanoyl-CoA + NAD+ => 3-oxohexanoyl-CoA + H+ + NADH in the peroxisome. MAR03100 (EC 1.1.1.35, 1.1.1.211), encoded by ACAA1 and EHHADH and HSD17B4. PMID 10231530, 10329704, 1550553, 1651711, 7150615, 8188243, 8687463, 9553139, 8687463.
- 3-oxohexanoyl-CoA + CoA => acetyl-CoA + butyryl-CoA in the peroxisome. MAR03101 (EC 2.3.1.16), encoded by ACAA1 and MYO5B. PMID 10806397, 1121274, 1679347, 1735445, 1979337, 2048733, 3194209, 6378901, 8241273, 1550553.
- butyryl-CoA + O2 => crotonyl-CoA + H2O2 in the peroxisome. MAR03102 (EC 1.3.3.6), encoded by ACOX3 or ACOX1. PMID 13295225, 3597357.
- crotonyl-CoA + H2O => (S)-3-hydroxybutyryl-CoA in the peroxisome. MAR03103 (EC 4.2.1.17), encoded by HADHA and EHHADH and ECI1 and ECI2. PMID 1735445, 8012501, 8188243, 13295248.
- (S)-3-hydroxybutyryl-CoA + NAD+ => acetoacetyl-CoA + H+ + NADH in the peroxisome. MAR03104 (EC 1.1.1.35, 1.1.1.211), encoded by ACAA1 and EHHADH and HSD17B4. PMID 10231530, 10329704, 1651711, 1735445, 6773478, 7150615, 8188243, 8687463, 9553139, 8687463, 10231530.

Subsystem: Beta oxidation of even-chain fatty acids (peroxisomal)